Alanine and aspartate metabolism in Helicobacter pylori CPY1662
Subsystem of AGORA2 Helicobacter pylori CPY1662, a genome-scale metabolic model of Helicobacter pylori CPY1662, version 2.01. It holds 10 reactions and 10 genes.
Reactions are grouped by the subsystem they have in other AGORA2 strains.

1. L-alanine dehydrogenase (ALAD_L), EC 1.4.1.1
   L-alanine + Water + Nicotinamide adenine dinucleotide → proton + Nicotinamide adenine dinucleotide - reduced + Ammonium + Pyruvate  (cytoplasm)
   Genes: 992015.3.1526.peg

2. Alanine Racemase (ALAR), EC 5.1.1.1
   L-alanine ⇌ D-alanine  (cytoplasm)
   Genes: 992015.3.1028.peg

3. D-alanine--D-alanine ligase (EC 6.3.2.4) (ALAALA)
   2 D-alanine + ATP → ADP + D-Alanyl-D-alanine + proton + hydrogenphosphate  (cytoplasm)

4. D-Amino acid dehydrogenase (DAAD), EC 1.4.99.1
   D-alanine + Flavin adenine dinucleotide oxidized + Water → Flavin adenine dinucleotide reduced + Ammonium + Pyruvate  (cytoplasm)
   Genes: HPCPY1662_RS07135

5. Argininosuccinate Lyase (ARGSL), EC 4.3.2.1
   N(omega)-(L-Arginino)succinate ⇌ L-arginine + Fumarate  (cytoplasm)
   Genes: 992015.3.1168_25.peg

6. L Aspartate ammonia ligase ADP forming, irreversible (ASPNH4Li)
   L-aspartate + ATP + Ammonium → ADP + L-asparagine + proton + hydrogenphosphate  (cytoplasm)
   Genes: WP_001919488.1

7. L-Asparagine:hydroxylamine gamma-aspartyltransferase (HAGAT)
   L-asparagine + proton + Hydroxylamine ⇌ L-Aspartylhydroxamate + Ammonium  (cytoplasm)
   Genes: WP_001918955.1

8. L-Asparagine Amidohydrolase / Cyanoamino Acid Metabolism / Nitrogen Metabolism Ec:3.5.1.1 Ec:3.5.1.38 (r0127)
   L-asparagine + Water → L-aspartate + Ammonium  (cytoplasm)
   Genes: 992015.3.203_15.peg

9. L-aspartase (ASPT), EC 4.3.1.1
   L-aspartate → Fumarate + Ammonium  (cytoplasm)
   Genes: HPCPY1662_RS06985 or WP_001919822.1

10. Aspartate Transaminase (ASPTA), EC 2.6.1.1
   2-Oxoglutarate + L-aspartate ⇌ L-glutamate + Oxaloacetate  (cytoplasm)
   Genes: 992015.3.155.peg